One subsystem of GCF_000203855.3_ASM20385v3_genomic (zimmmermann-kogadeeva-group/GEMsembler), a genome-scale metabolic model of an organism or community that the file does not name: 9 reactions and 4 genes.

- 2-Oxoglutarate + L-Tryptophan <=> L-Glutamate + Indolepyruvate in the cytosol. L-Tryptophan:2-oxoglutarate aminotransferase (EC 2.6.1.1, 2.6.1.57, 2.6.1.27), encoded by NC_004567.2_1578273_1579436 or NC_004567.2_2383641_2384723 or NC_004567.2_1165573_1164500.
- 2-Oxoglutarate + 5-Hydroxy-L-tryptophan <=> L-Glutamate + 5-Hydroxyindolepyruvate in the cytosol. 5-Hydroxy-L-tryptophan:2-oxoglutarate aminotransferase (EC 2.6.1.1, 2.6.1.57, 2.6.1.27), encoded by NC_004567.2_1578273_1579436 or NC_004567.2_2383641_2384723 or NC_004567.2_1165573_1164500.
- NAD + Indolelactate <=> H+ + NADH + Indolepyruvate in the cytosol. Indolelactate:NAD+ oxidoreductase (EC 1.1.1.110, 1.1.1.222), encoded by NC_004567.2_1861106_1860111.
- NAD + PLCT <=> H+ + NADH + Phenylpyruvate in the cytosol. Phenyllactate:NAD+ oxidoreductase (EC 1.1.1.110, 1.1.1.222), encoded by NC_004567.2_1861106_1860111.
- NADP + PLCT <=> H+ + NADPH + Phenylpyruvate in the cytosol. Phenyllactate:NADP+ oxidoreductase (EC 1.1.1.110, 1.1.1.222), encoded by NC_004567.2_1861106_1860111.
- NAD + HPL <=> H+ + NADH + p-hydroxyphenylpyruvate in the cytosol. 4-hydroxyphenyllactate:NAD+ oxidoreductase (EC 1.1.1.110, 1.1.1.222), encoded by NC_004567.2_1861106_1860111.
- NAD + (R)-3-(4-Hydroxyphenyl)lactate <=> H+ + NADH + p-hydroxyphenylpyruvate in the cytosol. (R)-3-(4-hydroxyphenyl)lactate:NAD+ 2-oxidoreductase (EC 1.1.1.110, 1.1.1.222), encoded by NC_004567.2_1861106_1860111.
- NADP + HPL <=> H+ + NADPH + p-hydroxyphenylpyruvate in the cytosol. 4-Hydroxyphenyllactate:NADP+ oxidoreductase (EC 1.1.1.110, 1.1.1.222), encoded by NC_004567.2_1861106_1860111.
- NADP + (R)-3-(4-Hydroxyphenyl)lactate <=> H+ + NADPH + p-hydroxyphenylpyruvate in the cytosol. (R)-3-(4-hydroxyphenyl)lactate:NADP+ 2-oxidoreductase (EC 1.1.1.110, 1.1.1.222), encoded by NC_004567.2_1861106_1860111.

Subsystem: L-tryptophan degradation IV (via indole-3-lactate)